A KEGG organism pathway
Organism: Stenotrophomonas sp. LM091 (Prokaryotes > Bacteria > other Gammaproteobacteria > Stenotrophomonas) (part 6 of 7)
Projected from a reference pathway through KEGG orthologs, so not all of it need apply to this organism.

Further reactions:
* Folate <=> Tetrahydrofolate. Tetrahydrofolate + 2 NADP+ <=> Folate + 2 NADPH + 2 H+ (R00940, EC 1.5.1.3). Catalysed by dihydrofolate reductase: BIZ42_12635.
* Dihydrofolate <=> Folate. Dihydrofolate + NADP+ <=> Folate + NADPH + H+ (R02236, EC 1.5.1.3). Catalysed by dihydrofolate reductase: BIZ42_12635.
* L-Methionine <=> Methanethiol. O-Acetyl-L-homoserine + Methanethiol <=> L-Methionine + Acetate (R00651, EC 2.5.1.49). Catalysed by O-acetylhomoserine (thiol)-lyase: BIZ42_05340.
* Thiosulfate <=> Sulfite. Thiosulfate + Cyanide ion <=> Sulfite + Thiocyanate (R01931, EC 2.8.1.1). Catalysed by thiosulfate/3-mercaptopyruvate sulfurtransferase: BIZ42_15710.
* AMP <=> Adenine. AMP + H2O <=> Adenine + D-Ribose 5-phosphate (R00182, EC 3.2.2.4). Catalysed by AMP nucleosidase: BIZ42_06470; pyrimidine/purine-5'-nucleotide nucleosidase: BIZ42_15970.
* AMP <=> Adenosine. ATP + Adenosine <=> ADP + AMP (R00185, EC 2.7.1.20). Catalysed by adenosine kinase: BIZ42_06860.
* Adenosine <=> Adenine. Adenosine + Orthophosphate <=> Adenine + alpha-D-Ribose 1-phosphate (R01561, EC 2.4.2.1). Catalysed by purine-nucleoside/S-methyl-5'-thioadenosine phosphorylase / adenosine deaminase: BIZ42_05400.
* AMP <=> Adenine. AMP + Diphosphate <=> Adenine + 5-Phospho-alpha-D-ribose 1-diphosphate (R00190, EC 2.4.2.7). Catalysed by adenine phosphoribosyltransferase: BIZ42_17505.
* ATP <=> AMP. ATP + H2O <=> AMP + Diphosphate (R00087, EC 3.6.1.9). Catalysed by nucleoside triphosphate diphosphatase: BIZ42_05005.
* dATP <=> dADP. dATP + Pyruvate <=> dADP + Phosphoenolpyruvate (R01138, EC 2.7.1.40). Catalysed by pyruvate kinase: BIZ42_05615.
* dADP <=> dAMP. ATP + dAMP <=> ADP + dADP (R01547, EC 2.7.4.3). Catalysed by adenylate kinase: BIZ42_05980.
* dAMP <=> Deoxyadenosine. dAMP + H2O <=> Deoxyadenosine + Orthophosphate (R02088, EC 3.1.3.5). Catalysed by 5'-nucleotidase: BIZ42_02620; 5'/3'-nucleotidase: BIZ42_16580.
* L-Methionine <=> L-Methionine S-oxide. L-Methionine + Thioredoxin disulfide + H2O <=> L-Methionine S-oxide + Thioredoxin (R02025, EC 1.8.4.14). Catalysed by L-methionine (R)-S-oxide reductase: BIZ42_11770.
* Cob(I)yrinate a,c diamide <=> Adenosyl cobyrinate a,c diamide. Cob(I)yrinate a,c diamide + ATP <=> Adenosyl cobyrinate a,c diamide + Triphosphate (R05220, EC 2.5.1.17). Catalysed by cob(I)alamin adenosyltransferase: BIZ42_12675.
* 1-(5'-Phosphoribosyl)-5-amino-4-imidazolecarboxamide <=> 5-Amino-4-imidazolecarboxyamide. 1-(5'-Phosphoribosyl)-5-amino-4-imidazolecarboxamide + Diphosphate <=> 5-Amino-4-imidazolecarboxyamide + 5-Phospho-alpha-D-ribose 1-diphosphate (R04378, EC 2.4.2.7). Catalysed by adenine phosphoribosyltransferase: BIZ42_17505.
* IMP <=> Hypoxanthine. IMP + Diphosphate <=> Hypoxanthine + 5-Phospho-alpha-D-ribose 1-diphosphate (R01132, EC 2.4.2.8). Catalysed by hypoxanthine phosphoribosyltransferase: BIZ42_04435.
* Dimethylallyl diphosphate <=> tRNA containing 6-isopentenyladenosine. Dimethylallyl diphosphate + tRNA adenine <=> Diphosphate + tRNA containing 6-isopentenyladenosine (R01122, EC 2.5.1.75). Catalysed by tRNA dimethylallyltransferase: BIZ42_16630.
* 3-Methyl-2-oxobutanoic acid <=> L-Valine. L-Valine + Pyruvate <=> 3-Methyl-2-oxobutanoic acid + L-Alanine (R01215, EC 2.6.1.66). Catalysed by alanine-synthesizing transaminase: BIZ42_06430.
* 3-Methyl-2-oxobutanoic acid <=> L-Valine. L-Valine + H2O + NAD+ <=> 3-Methyl-2-oxobutanoic acid + Ammonia + NADH + H+ (R01434, EC 1.4.1.9). Catalysed by leucine dehydrogenase: BIZ42_04365.
* 3-Methyl-2-oxobutanoic acid <=> [Dihydrolipoyllysine-residue (2-methylpropanoyl)transferase] S-(2-methylpropanoyl)dihydrolipoyllysine. 3-Methyl-2-oxobutanoic acid + Enzyme N6-(lipoyl)lysine <=> [Dihydrolipoyllysine-residue (2-methylpropanoyl)transferase] S-(2-methylpropanoyl)dihydrolipoyllysine + CO2 (R01701, EC 1.2.4.4). Catalysed by 2-oxoisovalerate dehydrogenase E1 component subunit alpha: BIZ42_17765; 2-oxoisovalerate dehydrogenase E1 component subunit beta: BIZ42_17760; 2-oxoisovalerate dehydrogenase E1 component: BIZ42_02815.
* 2-Oxobutanoate <=> 2-(alpha-Hydroxypropyl)thiamine diphosphate. 2-Oxobutanoate + Thiamin diphosphate <=> 2-(alpha-Hydroxypropyl)thiamine diphosphate + CO2 (R10996, EC 1.2.4.4). Catalysed by 2-oxoisovalerate dehydrogenase E1 component subunit alpha: BIZ42_17765; 2-oxoisovalerate dehydrogenase E1 component subunit beta: BIZ42_17760; 2-oxoisovalerate dehydrogenase E1 component: BIZ42_02815.
* 2-(alpha-Hydroxypropyl)thiamine diphosphate <=> Enzyme N6-(S-propyldihydrolipoyl)lysine. 2-(alpha-Hydroxypropyl)thiamine diphosphate + Enzyme N6-(lipoyl)lysine <=> Enzyme N6-(S-propyldihydrolipoyl)lysine + Thiamin diphosphate (R10997, EC 1.2.4.4). Catalysed by 2-oxoisovalerate dehydrogenase E1 component subunit alpha: BIZ42_17765; 2-oxoisovalerate dehydrogenase E1 component subunit beta: BIZ42_17760; 2-oxoisovalerate dehydrogenase E1 component: BIZ42_02815.
* (S)-3-Methyl-2-oxopentanoic acid <=> L-Isoleucine. L-Isoleucine + NAD+ + H2O <=> (S)-3-Methyl-2-oxopentanoic acid + Ammonia + NADH + H+ (R02196, EC 1.4.1.9). Catalysed by leucine dehydrogenase: BIZ42_04365.
* (S)-3-Methyl-2-oxopentanoic acid <=> [Dihydrolipoyllysine-residue (2-methylpropanoyl)transferase] S-(2-methylbutanoyl)dihydrolipoyllysine. (S)-3-Methyl-2-oxopentanoic acid + Enzyme N6-(lipoyl)lysine <=> [Dihydrolipoyllysine-residue (2-methylpropanoyl)transferase] S-(2-methylbutanoyl)dihydrolipoyllysine + CO2 (R04225, EC 1.2.4.4). Catalysed by 2-oxoisovalerate dehydrogenase E1 component subunit alpha: BIZ42_17765; 2-oxoisovalerate dehydrogenase E1 component subunit beta: BIZ42_17760; 2-oxoisovalerate dehydrogenase E1 component: BIZ42_02815.
* (S)-2-Methylbutanoyl-CoA <=> [Dihydrolipoyllysine-residue (2-methylpropanoyl)transferase] S-(2-methylbutanoyl)dihydrolipoyllysine. (S)-2-Methylbutanoyl-CoA + Enzyme N6-(dihydrolipoyl)lysine <=> CoA + [Dihydrolipoyllysine-residue (2-methylpropanoyl)transferase] S-(2-methylbutanoyl)dihydrolipoyllysine (R03174, EC 2.3.1.168). Catalysed by 2-oxoisovalerate dehydrogenase E2 component (dihydrolipoyl transacylase): BIZ42_17755.
* alpha-D-Glucose <=> D-Fructose (R00878, EC 5.3.1.5). Catalysed by xylose isomerase: BIZ42_16845.
* D-Fructose <=> D-Fructose 6-phosphate. ATP + D-Fructose <=> ADP + D-Fructose 6-phosphate (R00760, EC 2.7.1.4). Catalysed by fructokinase: BIZ42_18145.
* D-Fructose 1-phosphate <=> Glycerone phosphate. D-Fructose 1-phosphate <=> Glycerone phosphate + D-Glyceraldehyde (R02568, EC 4.1.2.13). Catalysed by fructose-bisphosphate aldolase, class I: BIZ42_05610.
* D-Mannose <=> D-Mannose 6-phosphate. Protein N(pi)-phospho-L-histidine + D-Mannose <=> Protein histidine + D-Mannose 6-phosphate (R02630, EC 2.7.1.191). Catalysed by mannose PTS system EIIA component: BIZ42_14085.
* beta-D-Glucose <=> beta-D-Glucose 6-phosphate. ATP + beta-D-Glucose <=> ADP + beta-D-Glucose 6-phosphate (R01600, EC 2.7.1.2). Catalysed by glucokinase: BIZ42_06710, BIZ42_16945, BIZ42_18110.
* CTP <=> CMP. CTP + H2O <=> CMP + Diphosphate (R00515, EC 3.6.1.9, 3.6.1.-). Catalysed by nucleoside triphosphate diphosphatase: BIZ42_05005; nucleoside triphosphate pyrophosphatase: BIZ42_04130.
* CMP <=> Cytosine. CMP + H2O <=> Cytosine + D-Ribose 5-phosphate (R00510, EC 3.2.2.10). Catalysed by pyrimidine/purine-5'-nucleotide nucleosidase: BIZ42_15970.
* CMP <=> Cytidine. CMP + H2O <=> Cytidine + Orthophosphate (R00511, EC 3.1.3.5). Catalysed by 5'-nucleotidase: BIZ42_02620; 5'/3'-nucleotidase: BIZ42_16580.
* Uracil <=> Cytosine. Cytosine + H2O <=> Uracil + Ammonia (R00974, EC 3.5.4.1). Catalysed by cytosine/creatinine deaminase: BIZ42_06900.
* CDP <=> CMP. ATP + CMP <=> ADP + CDP (R00512, EC 2.7.4.25). Catalysed by CMP/dCMP kinase: BIZ42_17585.
* dCTP <=> dUTP. dCTP + H2O <=> dUTP + Ammonia (R02325, EC 3.5.4.13). Catalysed by dCTP deaminase: BIZ42_03955.
* dUDP <=> dUMP. ATP + dUMP <=> ADP + dUDP (R02098, EC 2.7.4.9). Catalysed by dTMP kinase: BIZ42_13840.
* L-Serine <=> D-Serine (R00589, EC 5.1.1.10). Catalysed by amino-acid racemase: BIZ42_05650.
* L-Serine <=> Dehydroalanine. L-Serine <=> Dehydroalanine + H2O (R00590, EC 4.3.1.17). Catalysed by L-serine dehydratase: BIZ42_04855.
* L-Serine <=> L-Cysteine. L-Serine + Hydrogen sulfide <=> L-Cysteine + H2O (R00891, EC 4.2.1.22). Catalysed by cystathionine beta-synthase: BIZ42_11875.
* L-Serine <=> 5,10-Methylenetetrahydromethanopterin. L-Serine + 5,6,7,8-Tetrahydromethanopterin <=> 5,10-Methylenetetrahydromethanopterin + Glycine + H2O (R09099, EC 2.1.2.1). Catalysed by glycine hydroxymethyltransferase: glyA.
* Chitin <=> N-Acetyl-D-glucosamine. Chitin + H2O <=> N-Acetyl-D-glucosamine + Chitin (R01206, EC 3.2.1.14). Catalysed by chitinase: BIZ42_03685, BIZ42_12080.
* N-Acetyl-D-glucosamine <=> N-Acetyl-alpha-D-glucosamine 1-phosphate. N-Acetyl-D-glucosamine + ATP <=> N-Acetyl-alpha-D-glucosamine 1-phosphate + ADP (R08968, EC 2.7.1.162, 2.7.1.-). Catalysed by N-acetylmuramate 1-kinase: BIZ42_14200.
* Chitin <=> Chitobiose. Chitin + H2O <=> Chitobiose + Chitin (R02334, EC 3.2.1.14). Catalysed by chitinase: BIZ42_03685, BIZ42_12080.
* Chitobiose <=> N-Acetyl-D-glucosamine. Chitobiose + H2O <=> 2 N-Acetyl-D-glucosamine (R00022, EC 3.2.1.52). Catalysed by beta-N-acetylhexosaminidase: BIZ42_04440; hexosaminidase: BIZ42_06720.
* Uroporphyrinogen I <=> Coproporphyrinogen I. Uroporphyrinogen I <=> Coproporphyrinogen I + 4 CO2 (R04972, EC 4.1.1.37). Catalysed by uroporphyrinogen decarboxylase: BIZ42_04805.
* Heme <=> Heme O. Heme + H2O + trans,trans-Farnesyl diphosphate <=> Heme O + Diphosphate (R07411, EC 2.5.1.141). Catalysed by heme o synthase: BIZ42_11190.
* Heme O <=> Heme A. Heme O + H2O + 2 Acceptor <=> Heme A + 2 Reduced acceptor (R07412, EC 1.17.99.9). Catalysed by heme a synthase: BIZ42_11185.
* Hydroxyproline <=> L-1-Pyrroline-3-hydroxy-5-carboxylate. Hydroxyproline + NAD+ <=> L-1-Pyrroline-3-hydroxy-5-carboxylate + NADH + H+ (R03291, EC 1.5.1.2). Catalysed by pyrroline-5-carboxylate reductase: BIZ42_13995.
* Hydroxyproline <=> L-1-Pyrroline-3-hydroxy-5-carboxylate. Hydroxyproline + NADP+ <=> L-1-Pyrroline-3-hydroxy-5-carboxylate + NADPH + H+ (R03293, EC 1.5.1.2). Catalysed by pyrroline-5-carboxylate reductase: BIZ42_13995.
* alpha-D-Ribose 1-phosphate <=> D-Ribose 5-phosphate (R01057, EC 5.4.2.2). Catalysed by phosphomannomutase / phosphoglucomutase: BIZ42_10995, BIZ42_11960.
* UMP <=> UTP. UTP + H2O <=> UMP + Diphosphate (R00662, EC 3.6.1.9, 3.6.1.-). Catalysed by nucleoside triphosphate diphosphatase: BIZ42_05005; nucleoside triphosphate pyrophosphatase: BIZ42_04130; UTP pyrophosphatase: BIZ42_04345.
* UMP <=> Uridine. UMP + H2O <=> Uridine + Orthophosphate (R00963, EC 3.1.3.5). Catalysed by 5'-nucleotidase: BIZ42_02620; 5'/3'-nucleotidase: BIZ42_16580.
* UMP <=> Uracil. UMP + Diphosphate <=> Uracil + 5-Phospho-alpha-D-ribose 1-diphosphate (R00966, EC 2.4.2.9). Catalysed by uracil phosphoribosyltransferase: BIZ42_17070.
* UMP <=> Uracil. UMP + H2O <=> Uracil + D-Ribose 5-phosphate (R12955, EC 3.2.2.10). Catalysed by pyrimidine/purine-5'-nucleotide nucleosidase: BIZ42_15970.
* Riboflavin <=> FMN. FMN + H2O <=> Riboflavin + Orthophosphate (R00548, EC 3.1.3.102, 3.1.3.2). Catalysed by acid phosphatase (class A): BIZ42_01060, BIZ42_09815; FMN hydrolase / 5-amino-6-(5-phospho-D-ribitylamino)uracil phosphatase: BIZ42_10790.
* Thiamin diphosphate <=> Thiamin triphosphate. Thiamin diphosphate + ADP <=> Thiamin triphosphate + AMP (R11319, EC 2.7.4.3). Catalysed by adenylate kinase: BIZ42_05980.
* Inositol 1-phosphate <=> myo-Inositol. Inositol 1-phosphate + H2O <=> myo-Inositol + Orthophosphate (R01185, EC 3.1.3.25). Catalysed by myo-inositol-1(or 4)-monophosphatase: BIZ42_03380.
* Menaquinone <=> Menaquinol. Menaquinone + H+ + NADH <=> Menaquinol + NAD+ (R02964, EC 1.6.5.2). Catalysed by NAD(P)H dehydrogenase (quinone): BIZ42_18955; NAD(P)H dehydrogenase (quinone): BIZ42_12855.
* 4-Hydroxybenzoate <=> 4-Hydroxybenzaldehyde. 4-Hydroxybenzaldehyde + NAD+ + H2O <=> 4-Hydroxybenzoate + NADH + H+ (R01293, EC 1.2.1.28). Catalysed by benzaldehyde dehydrogenase (NAD): BIZ42_07030.
* 2-Polyprenyl-6-methoxyphenol <=> 2-Polyprenyl-6-methoxy-1,4-benzoquinone. 2-Polyprenyl-6-methoxyphenol + Oxygen <=> 2-Polyprenyl-6-methoxy-1,4-benzoquinone + H2O (R08773, EC 1.14.13.-). Catalysed by 2-octaprenyl-6-methoxyphenol hydroxylase: BIZ42_12685.
* 2-Polyprenyl-6-methoxy-1,4-benzoquinone <=> 2-Polyprenyl-3-methyl-6-methoxy-1,4-benzoquinone. 2-Polyprenyl-6-methoxy-1,4-benzoquinone + S-Adenosyl-L-methionine <=> 2-Polyprenyl-3-methyl-6-methoxy-1,4-benzoquinone + S-Adenosyl-L-homocysteine (R08774). Catalysed by demethylmenaquinone methyltransferase / 2-methoxy-6-polyprenyl-1,4-benzoquinol methylase: BIZ42_06895.
* 2-Polyprenyl-3-methyl-6-methoxy-1,4-benzoquinone <=> 2-Polyprenyl-3-methyl-5-hydroxy-6-methoxy-1,4-benzoquinone. 2-Polyprenyl-3-methyl-6-methoxy-1,4-benzoquinone + Reduced acceptor + Oxygen <=> 2-Polyprenyl-3-methyl-5-hydroxy-6-methoxy-1,4-benzoquinone + Acceptor + H2O (R08775, EC 1.14.13.-). Catalysed by 3-demethoxyubiquinol 3-hydroxylase: BIZ42_12690; 3-demethoxyubiquinol 3-hydroxylase: BIZ42_08050.
* Links Ubiquinol and Ubiquinone. 2 Ubiquinol + Oxygen + 4 H+ <=> 2 Ubiquinone + 2 H2O + 4 H+ (R11325, EC 7.1.1.7). Catalysed by cytochrome bd ubiquinol oxidase subunit I: BIZ42_03160, BIZ42_08885; cytochrome bd ubiquinol oxidase subunit II: BIZ42_03165, BIZ42_08880.
* Links Ubiquinol and Ubiquinone. 2 Ubiquinol + Oxygen + 8 H+ <=> 2 Ubiquinone + 2 H2O + 8 H+ (R11335, EC 7.1.1.3). Catalysed by cytochrome o ubiquinol oxidase subunit II: BIZ42_00875, BIZ42_14885; cytochrome o ubiquinol oxidase subunit I: BIZ42_00870, BIZ42_14890.
* meso-2,6-Diaminoheptanedioate <=> UDP-N-acetylmuramoyl-L-alanyl-gamma-D-glutamyl-meso-2,6-diaminopimelate. ATP + UDP-N-acetylmuramoyl-L-alanyl-D-glutamate + meso-2,6-Diaminoheptanedioate <=> ADP + Orthophosphate + UDP-N-acetylmuramoyl-L-alanyl-gamma-D-glutamyl-meso-2,6-diaminopimelate (R02788, EC 6.3.2.13). Catalysed by UDP-N-acetylmuramoyl-L-alanyl-D-glutamate--2,6-diaminopimelate ligase: BIZ42_12345.
* UDP-N-acetylmuramoyl-L-alanyl-gamma-D-glutamyl-meso-2,6-diaminopimelate <=> UDP-N-acetylmuramoyl-L-alanyl-D-glutamyl-6-carboxy-L-lysyl-D-alanyl-D-alanine. ATP + UDP-N-acetylmuramoyl-L-alanyl-gamma-D-glutamyl-meso-2,6-diaminopimelate + D-Alanyl-D-alanine <=> ADP + Orthophosphate + UDP-N-acetylmuramoyl-L-alanyl-D-glutamyl-6-carboxy-L-lysyl-D-alanyl-D-alanine (R04617, EC 6.3.2.10). Catalysed by UDP-N-acetylmuramoyl-tripeptide--D-alanyl-D-alanine ligase: BIZ42_12350.
* UDP-N-acetylmuramoyl-L-alanyl-D-glutamyl-6-carboxy-L-lysyl-D-alanyl-D-alanine <=> Undecaprenyl-diphospho-N-acetylmuramoyl-L-alanyl-D-glutamyl-meso-2,6-diaminopimeloyl-D-alanyl-D-alanine. UDP-N-acetylmuramoyl-L-alanyl-D-glutamyl-6-carboxy-L-lysyl-D-alanyl-D-alanine + di-trans,poly-cis-Undecaprenyl phosphate <=> UMP + Undecaprenyl-diphospho-N-acetylmuramoyl-L-alanyl-D-glutamyl-meso-2,6-diaminopimeloyl-D-alanyl-D-alanine (R05630, EC 2.7.8.13). Catalysed by phospho-N-acetylmuramoyl-pentapeptide-transferase: BIZ42_12355.
* Undecaprenyl-diphospho-N-acetylmuramoyl-L-alanyl-D-glutamyl-meso-2,6-diaminopimeloyl-D-alanyl-D-alanine <=> Undecaprenyl-diphospho-N-acetylmuramoyl-(N-acetylglucosamine)-L-alanyl-D-glutamyl-meso-2,6-diaminopimeloyl-D-alanyl-D-alanine. Undecaprenyl-diphospho-N-acetylmuramoyl-L-alanyl-D-glutamyl-meso-2,6-diaminopimeloyl-D-alanyl-D-alanine + UDP-N-acetyl-alpha-D-glucosamine <=> Undecaprenyl-diphospho-N-acetylmuramoyl-(N-acetylglucosamine)-L-alanyl-D-glutamyl-meso-2,6-diaminopimeloyl-D-alanyl-D-alanine + UDP (R05032, EC 2.4.1.227). Catalysed by UDP-N-acetylglucosamine--N-acetylmuramyl-(pentapeptide) pyrophosphoryl-undecaprenol N-acetylglucosamine transferase: BIZ42_12365.
* UDP-glucose <=> D-Glucose 1-phosphate. UDP-glucose + H2O <=> UMP + D-Glucose 1-phosphate (R00287, EC 3.6.1.9). Catalysed by nucleoside triphosphate diphosphatase: BIZ42_05005.
* Sucrose <=> D-Glucose + D-Fructose. Sucrose + H2O <=> D-Fructose + D-Glucose (R00801, EC 3.2.1.20). Catalysed by alpha-glucosidase: BIZ42_08405, BIZ42_14400, BIZ42_14410.
* alpha,alpha-Trehalose <=> D-Glucose. alpha,alpha-Trehalose + H2O <=> 2 D-Glucose (R00010, EC 3.2.1.28). Catalysed by alpha,alpha-trehalase: treA (BIZ42_14820).
* UDP-glucose <=> alpha,alpha'-Trehalose 6-phosphate. UDP-glucose + alpha-D-Glucose 6-phosphate <=> UDP + alpha,alpha'-Trehalose 6-phosphate (R02737, EC 2.4.1.15). Catalysed by trehalose 6-phosphate synthase: BIZ42_05395.
* alpha,alpha'-Trehalose 6-phosphate <=> alpha,alpha-Trehalose. alpha,alpha'-Trehalose 6-phosphate + H2O <=> alpha,alpha-Trehalose + Orthophosphate (R02778, EC 3.1.3.12). Catalysed by trehalose 6-phosphate phosphatase: BIZ42_05385.
* UDP-glucose <=> Cellulose. UDP-glucose + Cellulose <=> UDP + Cellulose (R02889, EC 2.4.1.12). Catalysed by cellulose synthase (UDP-forming): BIZ42_12180.
* Cellobiose <=> D-Glucose. Cellobiose + H2O <=> 2 D-Glucose (R00306, EC 3.2.1.21). Catalysed by beta-glucosidase: BIZ42_01270, BIZ42_07870, BIZ42_11255, BIZ42_16895.
* Cellodextrin <=> Cellobiose. Cellodextrin + (n-2) H2O <=> (n-2) D-Glucose + Cellobiose (R02887, EC 3.2.1.21). Catalysed by beta-glucosidase: BIZ42_01270, BIZ42_07870, BIZ42_11255, BIZ42_16895.
* beta-D-Glucoside <=> D-Glucose. beta-D-Glucoside + H2O <=> D-Glucose + ROH (R03527, EC 3.2.1.21). Catalysed by beta-glucosidase: BIZ42_01270, BIZ42_07870, BIZ42_11255, BIZ42_16895.
* L-Arabinono-1,4-lactone <=> L-Arabinonate. L-Arabinono-1,4-lactone + H2O <=> L-Arabinonate (R02526, EC 3.1.1.15). Catalysed by L-arabinonolactonase: BIZ42_16785.
* O-Succinyl-L-homoserine <=> 2-Oxobutanoate. O-Succinyl-L-homoserine + H2O <=> 2-Oxobutanoate + Succinate + Ammonia (R00999, EC 2.5.1.48). Catalysed by cystathionine gamma-synthase: BIZ42_04870.
* O-Succinyl-L-homoserine <=> L-Homocysteine. O-Succinyl-L-homoserine + Hydrogen sulfide <=> L-Homocysteine + Succinate (R01288, EC 2.5.1.48). Catalysed by cystathionine gamma-synthase: BIZ42_04870.
* (Indol-3-yl)acetamide <=> Indole-3-acetate. (Indol-3-yl)acetamide + H2O <=> Indole-3-acetate + Ammonia (R03096, EC 3.5.1.4). Catalysed by amidase: BIZ42_13185.
* 3-Oxoadipyl-CoA <=> 3-Oxoadipate. Succinyl-CoA + 3-Oxoadipate <=> Succinate + 3-Oxoadipyl-CoA (R02990, EC 2.8.3.6). Catalysed by 3-oxoadipate CoA-transferase, alpha subunit: BIZ42_17455; 3-oxoadipate CoA-transferase, beta subunit: BIZ42_17460.
* L-Formylkynurenine <=> Formylanthranilate. L-Formylkynurenine + H2O <=> Formylanthranilate + L-Alanine (R03936, EC 3.7.1.3). Catalysed by kynureninase: BIZ42_02595.
* Anthranilate <=> L-Kynurenine. L-Kynurenine + H2O <=> Anthranilate + L-Alanine (R00987, EC 3.7.1.3). Catalysed by kynureninase: BIZ42_02595.
* 3-Hydroxyanthranilate <=> Cinnavalininate. 2 3-Hydroxyanthranilate + 4 Oxygen <=> Cinnavalininate + 2 Superoxide + 2 Hydrogen peroxide + 2 H+ (R02670, EC 1.11.1.21, 1.11.1.6). Catalysed by catalase: BIZ42_04620, BIZ42_10780; catalase-peroxidase: BIZ42_14980.
* Nicotinate D-ribonucleotide <=> Nicotinate. Nicotinate D-ribonucleotide + Diphosphate + ADP + Orthophosphate <=> Nicotinate + 5-Phospho-alpha-D-ribose 1-diphosphate + ATP + H2O + H+ (R01724, EC 6.3.4.21). Catalysed by nicotinate phosphoribosyltransferase: BIZ42_12165.
* Nicotinate <=> Nicotinamide. Nicotinamide + H2O <=> Nicotinate + Ammonia (R01268, EC 3.5.1.19). Catalysed by nicotinamidase/pyrazinamidase: BIZ42_10505.
* Nicotinate D-ribonucleotide <=> Deamino-NAD+. Deamino-NAD+ + H2O <=> AMP + Nicotinate D-ribonucleotide (R03004, EC 3.6.1.22, 3.6.1.9). Catalysed by NAD+ diphosphatase: BIZ42_07980; nucleoside triphosphate diphosphatase: BIZ42_05005.
* Nicotinate D-ribonucleotide <=> Nicotinate D-ribonucleoside. Nicotinate D-ribonucleotide + H2O <=> Nicotinate D-ribonucleoside + Orthophosphate (R03346, EC 3.1.3.5). Catalysed by 5'-nucleotidase: BIZ42_02620; 5'/3'-nucleotidase: BIZ42_16580.
* NAD+ <=> NADP+. ATP + NAD+ <=> ADP + NADP+ (R00104, EC 2.7.1.23). Catalysed by NAD+ kinase: BIZ42_02625.
* NAD+ <=> NADP+. NADPH + NAD+ + H+ <=> NADP+ + NADH + H+ (R13176, EC 7.1.1.1). Catalysed by proton-translocating NAD(P)+ transhydrogenase subunit alpha: BIZ42_12795, BIZ42_12815; proton-translocating NAD(P)+ transhydrogenase subunit beta: BIZ42_12820.
* dGDP <=> dGTP. dGTP + Pyruvate <=> dGDP + Phosphoenolpyruvate (R01858, EC 2.7.1.40). Catalysed by pyruvate kinase: BIZ42_05615.
* dGDP <=> dGMP. ATP + dGMP <=> ADP + dGDP (R02090, EC 2.7.4.8). Catalysed by guanylate kinase: BIZ42_05815.
* dCDP <=> dCMP. ATP + dCMP <=> ADP + dCDP (R01665, EC 2.7.4.25). Catalysed by CMP/dCMP kinase: BIZ42_17585.
* 4-Methyl-2-oxopentanoate <=> L-Leucine. L-Leucine + H2O + NAD+ <=> 4-Methyl-2-oxopentanoate + Ammonia + NADH + H+ (R01088, EC 1.4.1.9). Catalysed by leucine dehydrogenase: BIZ42_04365.
* Links Enzyme N6-(lipoyl)lysine + 4-Methyl-2-oxopentanoate and [Dihydrolipoyllysine-residue (2-methylpropanoyl)transferase] S-(3-methylbutanoyl)dihydrolipoyllysine. 4-Methyl-2-oxopentanoate + Enzyme N6-(lipoyl)lysine <=> [Dihydrolipoyllysine-residue (2-methylpropanoyl)transferase] S-(3-methylbutanoyl)dihydrolipoyllysine + CO2 (R01702, EC 1.2.4.4). Catalysed by 2-oxoisovalerate dehydrogenase E1 component subunit alpha: BIZ42_17765; 2-oxoisovalerate dehydrogenase E1 component subunit beta: BIZ42_17760; 2-oxoisovalerate dehydrogenase E1 component: BIZ42_02815.
* L-Alanine <=> D-Alanine (R00401, EC 5.1.1.1). Catalysed by alanine racemase: BIZ42_11680.
* 4-Guanidinobutanamide <=> 4-Guanidinobutanoate. 4-Guanidinobutanamide + H2O <=> 4-Guanidinobutanoate + Ammonia (R03180, EC 3.5.1.4). Catalysed by amidase: BIZ42_13185.
* L-Arginine <=> D-Arginine (R00567, EC 5.1.1.10). Catalysed by amino-acid racemase: BIZ42_05650.
* 4-Guanidinobutanal <=> 4-Guanidinobutanoate. 4-Guanidinobutanal + NAD+ + H2O <=> 4-Guanidinobutanoate + NADH + H+ (R03177, EC 1.2.1.54). Catalysed by 4-guanidinobutyraldehyde dehydrogenase / NAD-dependent aldehyde dehydrogenase: BIZ42_15785.
* Indole <=> L-Tryptophan. L-Serine + Indole <=> L-Tryptophan + H2O (R00674, EC 4.2.1.20). Catalysed by tryptophan synthase alpha chain: BIZ42_03850; tryptophan synthase beta chain: BIZ42_03860.
* 3-Dehydroshikimate <=> Shikimate. Shikimate + PQQ <=> 3-Dehydroshikimate + PQQH2 (R02415, EC 1.1.5.8). Catalysed by quinate dehydrogenase (quinone): BIZ42_17500.
* Pyridoxal phosphate <=> Pyridoxamine phosphate. Pyridoxamine phosphate + H2O + Oxygen <=> Pyridoxal phosphate + Ammonia + Hydrogen peroxide (R00277, EC 1.4.3.5). Catalysed by pyridoxamine 5'-phosphate oxidase: BIZ42_04775.
* Pyridoxamine phosphate <=> Pyridoxamine. ATP + Pyridoxamine <=> ADP + Pyridoxamine phosphate (R02493, EC 2.7.1.35). Catalysed by pyridoxine kinase: BIZ42_17315.
* D-Glucono-1,5-lactone <=> D-Glucose. D-Glucose + Ubiquinone <=> D-Glucono-1,5-lactone + Ubiquinol (R06620, EC 1.1.5.2). Catalysed by quinoprotein glucose dehydrogenase: BIZ42_02495.
* 2-Dehydro-3-deoxy-D-gluconate <=> (4S)-4,6-Dihydroxy-2,5-dioxohexanoate. 2-Dehydro-3-deoxy-D-gluconate + NAD+ <=> (4S)-4,6-Dihydroxy-2,5-dioxohexanoate + NADH + H+ (R01542, EC 1.1.1.127). Catalysed by 2-dehydro-3-deoxy-D-gluconate 5-dehydrogenase: BIZ42_09775.
* O-Phospho-L-serine <=> L-Cysteine. O-Phospho-L-serine + Hydrogen sulfide <=> L-Cysteine + Orthophosphate (R07274, EC 2.5.1.47). Catalysed by cysteine synthase: BIZ42_07050.
* Thymidine <=> dTMP. ATP + Thymidine <=> ADP + dTMP (R01567, EC 2.7.1.21). Catalysed by thymidine kinase: BIZ42_09855.
* dTTP <=> dTMP. dTTP + H2O <=> dTMP + Diphosphate (R11323, EC 3.6.1.9, 3.6.1.-). Catalysed by nucleoside triphosphate diphosphatase: BIZ42_05005; nucleoside triphosphate pyrophosphatase: BIZ42_04130.
* dTMP <=> Thymine. dTMP + H2O <=> Thymine + 2-Deoxy-D-ribose 1-phosphate (R12956, EC 3.2.2.10). Catalysed by pyrimidine/purine-5'-nucleotide nucleosidase: BIZ42_15970.
* Thymidine <=> dTMP. dTMP + H2O <=> Thymidine + Orthophosphate (R01569, EC 3.1.3.5). Catalysed by 5'-nucleotidase: BIZ42_02620; 5'/3'-nucleotidase: BIZ42_16580.
* 7,8-Diaminononanoate <=> 8-Amino-7-(carboxyamino)nonanoate. 7,8-Diaminononanoate + CO2 <=> 8-Amino-7-(carboxyamino)nonanoate (R12933, EC 6.3.3.3). Catalysed by dethiobiotin synthetase: BIZ42_11775.
* 3-Hydroxypimeloyl-CoA <=> 3-Oxopimeloyl-CoA. 3-Hydroxypimeloyl-CoA + NAD+ <=> 3-Oxopimeloyl-CoA + NADH + H+ (R05305, EC 1.1.1.35). Catalysed by 3-hydroxyacyl-CoA dehydrogenase / enoyl-CoA hydratase / 3-hydroxybutyryl-CoA epimerase: BIZ42_04515; 3-hydroxyacyl-CoA dehydrogenase: BIZ42_17630.
* 3-Oxopimeloyl-CoA <=> Glutaryl-CoA. 3-Oxopimeloyl-CoA + CoA <=> Glutaryl-CoA + Acetyl-CoA (R05586, EC 2.3.1.16). Catalysed by acetyl-CoA acyltransferase: BIZ42_17625.
* Biotin <=> Biotinyl-5'-AMP. ATP + Biotin <=> Diphosphate + Biotinyl-5'-AMP (R01074, EC 6.3.4.15). Catalysed by BirA family transcriptional regulator, biotin operon repressor / biotin---[acetyl-CoA-carboxylase] ligase: BIZ42_10655.
* Biotinyl-5'-AMP <=> Holo-[carboxylase]. Biotinyl-5'-AMP + Apo-[carboxylase] <=> AMP + Holo-[carboxylase] (R05145, EC 6.3.4.15). Catalysed by BirA family transcriptional regulator, biotin operon repressor / biotin---[acetyl-CoA-carboxylase] ligase: BIZ42_10655.
* HCO3- <=> CO2. HCO3- + H+ <=> CO2 + H2O (R10092, EC 4.2.1.1). Catalysed by carbonic anhydrase: BIZ42_02585.
* Maltose <=> D-Glucose. Maltose + H2O <=> 2 D-Glucose (R00028, EC 3.2.1.20). Catalysed by alpha-glucosidase: BIZ42_08405, BIZ42_14400, BIZ42_14410.
* Maltose <=> D-Glucose. Amylose + n D-Glucose <=> n Maltose (R05196, EC 2.4.1.25). Catalysed by 4-alpha-glucanotransferase: BIZ42_00750.
* S-Adenosyl-L-homocysteine <=> S-Inosyl-L-homocysteine. S-Adenosyl-L-homocysteine + H2O <=> S-Inosyl-L-homocysteine + Ammonia (R00193, EC 3.5.4.28). Catalysed by 5-methylthioadenosine/S-adenosylhomocysteine deaminase: BIZ42_03350.
* 7,8-Dihydrobiopterin <=> Biopterin. 7,8-Dihydrobiopterin + NADP+ <=> Biopterin + NADPH + H+ (R12644, EC 1.5.1.33). Catalysed by pteridine reductase: BIZ42_06735.
* Tetrahydrobiopterin <=> Biopterin. Tetrahydrobiopterin + 2 NADP+ <=> Biopterin + 2 NADPH + 2 H+ (R01812, EC 1.5.1.33). Catalysed by pteridine reductase: BIZ42_06735.
* Tetrahydrobiopterin <=> 4a-Hydroxytetrahydrobiopterin. L-Phenylalanine + Tetrahydrobiopterin + Oxygen <=> L-Tyrosine + 4a-Hydroxytetrahydrobiopterin (R07211, EC 1.14.16.1). Catalysed by phenylalanine-4-hydroxylase: BIZ42_09790.
* 4a-Hydroxytetrahydrobiopterin <=> Dihydrobiopterin. 4a-Hydroxytetrahydrobiopterin <=> Dihydrobiopterin + H2O (R04734, EC 4.2.1.96). Catalysed by 4a-hydroxytetrahydrobiopterin dehydratase: BIZ42_02990.
* Tetrahydrobiopterin <=> 7,8-Dihydrobiopterin. Tetrahydrobiopterin + NADP+ <=> 7,8-Dihydrobiopterin + NADPH + H+ (R11765, EC 1.5.1.3, 1.5.1.33). Catalysed by dihydrofolate reductase: BIZ42_12635; pteridine reductase: BIZ42_06735.
* Naringenin <=> Naringenin 7-O-beta-D-glucoside. Naringenin 7-O-beta-D-glucoside + H2O <=> Naringenin + beta-D-Glucose (R13081, EC 3.2.1.21). Catalysed by beta-glucosidase: BIZ42_01270, BIZ42_07870, BIZ42_11255, BIZ42_16895.
* (S)-4-Hydroxymandelonitrile <=> Dhurrin. Dhurrin + H2O <=> (S)-4-Hydroxymandelonitrile + beta-D-Glucose (R10035, EC 3.2.1.21). Catalysed by beta-glucosidase: BIZ42_01270, BIZ42_07870, BIZ42_11255, BIZ42_16895.
* Galactosylceramide <=> Sulfatide. Sulfatide + H2O <=> Galactosylceramide + Sulfate (R04856, EC 3.1.6.1). Catalysed by arylsulfatase: BIZ42_01020.
* S-(Hydroxymethyl)glutathione <=> S-Formylglutathione. S-(Hydroxymethyl)glutathione + NAD+ <=> S-Formylglutathione + NADH + H+ (R06983, EC 1.1.1.284). Catalysed by S-(hydroxymethyl)glutathione dehydrogenase / alcohol dehydrogenase: BIZ42_06535.
* S-Formylglutathione <=> Formate. S-Formylglutathione + H2O <=> Formate + Glutathione (R00527, EC 3.1.2.12). Catalysed by S-formylglutathione hydrolase: BIZ42_06530.
* Propanoate <=> Propanoyl-CoA. ATP + Propanoate + CoA <=> AMP + Diphosphate + Propanoyl-CoA (R00925, EC 6.2.1.1, 6.2.1.17). Catalysed by acetyl-CoA synthetase: BIZ42_09105; propionyl-CoA synthetase: BIZ42_13210.
* D-Galactosamine 6-phosphate <=> D-Tagatose 6-phosphate. D-Galactosamine 6-phosphate + H2O <=> D-Tagatose 6-phosphate + Ammonia (R08365, EC 3.5.99.-). Catalysed by D-galactosamine 6-phosphate deaminase/isomerase: BIZ42_08410.
* D-Tagatose 6-phosphate <=> D-Tagatose 1,6-bisphosphate. D-Tagatose 6-phosphate + ATP <=> D-Tagatose 1,6-bisphosphate + ADP (R03236, EC 2.7.1.11). Catalysed by ATP-dependent phosphofructokinase / diphosphate-dependent phosphofructokinase: BIZ42_05985.
* D-Tagatose 1,6-bisphosphate <=> D-Glyceraldehyde 3-phosphate. D-Tagatose 1,6-bisphosphate <=> Glycerone phosphate + D-Glyceraldehyde 3-phosphate (R01069, EC 4.1.2.40). Catalysed by D-tagatose-1,6-bisphosphate aldolase subunit GatZ/KbaZ: BIZ42_08420.
* myo-Inositol 4-phosphate <=> myo-Inositol. myo-Inositol 4-phosphate + H2O <=> myo-Inositol + Orthophosphate (R01186, EC 3.1.3.25). Catalysed by myo-inositol-1(or 4)-monophosphatase: BIZ42_03380.
* N-Carbamoylputrescine <=> Putrescine. N-Carbamoylputrescine + H2O <=> Putrescine + CO2 + Ammonia (R01152, EC 3.5.1.53). Catalysed by N-carbamoylputrescine amidase: BIZ42_17565.
* 4-Aminobutyraldehyde <=> 4-Aminobutanoate. 4-Aminobutyraldehyde + NAD+ + H2O <=> 4-Aminobutanoate + NADH + H+ (R02549, EC 1.2.1.-). Catalysed by 4-guanidinobutyraldehyde dehydrogenase / NAD-dependent aldehyde dehydrogenase: BIZ42_15785.
* 3,4-Dihydroxymandelaldehyde <=> 3,4-Dihydroxyphenylethyleneglycol. 3,4-Dihydroxyphenylethyleneglycol + NAD+ <=> 3,4-Dihydroxymandelaldehyde + NADH + H+ (R04880, EC 1.1.1.1). Catalysed by S-(hydroxymethyl)glutathione dehydrogenase / alcohol dehydrogenase: BIZ42_06535; alcohol dehydrogenase, propanol-preferring: BIZ42_09670.
* Creatinine <=> N-Methylhydantoin. Creatinine + H2O <=> N-Methylhydantoin + Ammonia (R02922, EC 3.5.4.21). Catalysed by cytosine/creatinine deaminase: BIZ42_06900.
* L-Glutamate 5-semialdehyde <=> L-Glutamate. L-Glutamate 5-semialdehyde + NAD+ + H2O <=> L-Glutamate + NADH + H+ (R00245, EC 1.2.1.88). Catalysed by RHH-type transcriptional regulator, proline utilization regulon repressor / proline dehydrogenase / delta 1-pyrroline-5-carboxylate dehydrogenase: BIZ42_11140.
* 3'-Phosphoadenylyl sulfate <=> Adenylyl sulfate. 3'-Phosphoadenylyl sulfate + H2O <=> Adenylyl sulfate + Orthophosphate (R00508, EC 3.1.3.7). Catalysed by 3'(2'), 5'-bisphosphate nucleotidase: BIZ42_05010.
* Parapyruvate <=> Pyruvate. Parapyruvate <=> 2 Pyruvate (R00008, EC 4.1.3.17). Catalysed by 4-hydroxy-4-methyl-2-oxoglutarate aldolase: BIZ42_18425.

This pathway is Metabolic pathways - Stenotrophomonas sp. LM091.
KEGG pathway slm01100
